Phenylalanine metabolism in Escherichia coli 2534 86
Subsystem of AGORA2 Escherichia coli 2534 86, a genome-scale metabolic model of Escherichia coli 2534 86, version 2.01. It holds 32 reactions and 38 genes.

reaction | equation | compartment | EC | gene rule | PMID
3-hydroxycinnamate hydroxylase | 3-hydroxycinnamic acid + proton + Nicotinamide adenine dinucleotide - reduced + O2 => 2,3-dihydroxicinnamic acid + Water + Nicotinamide adenine dinucleotide | cytosol | 1.14.13.- | EC253486_RS20830 | -
2,3-dihydroxycinnamate 1,2-dioxygenase | 2,3-dihydroxicinnamic acid + O2 => proton + 2-hydroxy-6-ketononatrienedioate | cytosol | 1.13.11.16 | EC253486_RS20825 | -
2-hydroxy-6-ketononotrienedioate hydrolase | Water + 2-hydroxy-6-ketononatrienedioate => Fumarate + proton + 2-Oxopent-4-enoate | cytosol | 3.7.1.14 | EC253486_RS20820 | -
2-oxopent-4-enoate hydratase | Water + 2-Oxopent-4-enoate => 4-Hydroxy-2-oxopentanoate | cytosol | 4.2.1.80 | EC253486_RS20815 or WP_000160734.1 | -
4-hydroxy-2-oxopentanoate aldolase | 4-Hydroxy-2-oxopentanoate => Acetaldehyde + Pyruvate | cytosol | 4.1.3.39 | (EC253486_RS20805 or WP_001013499.1) or (EC253486_RS20805 or WP_001013499.1) | -
3-(3-hydroxy-phenyl)propionate hydroxylase | 3-(3-hydroxy-phenyl)propionate + proton + Nicotinamide adenine dinucleotide - reduced + O2 => 3-(2,3-Dihydroxyphenyl)propanoate + Water + Nicotinamide adenine dinucleotide | cytosol | 1.14.13.- | EC253486_RS20830 | -
2,3-dihydroxypheylpropionate 1,2-dioxygenase | 3-(2,3-Dihydroxyphenyl)propanoate + O2 => proton + 2-Hydroxy-6-oxonona-2,4-diene-1,9-dioate | cytosol | 1.13.11.16 | EC253486_RS20825 | -
2-hydroxy-6-ketonona-2,4-dienedioic acid hydrolase | Water + 2-Hydroxy-6-oxonona-2,4-diene-1,9-dioate => proton + 2-Oxopent-4-enoate + Succinate | cytosol | 3.7.1.- | EC253486_RS20820 | -
Cinnamate dioxygenase | trans-Cinnamate + proton + Nicotinamide adenine dinucleotide - reduced + O2 => cis-3-(3-carboxyethenyl)-3,5-cyclohexadiene-1,2-diol + Nicotinamide adenine dinucleotide | cytosol | 1.14.12.19, 1.14.12.- | EC253486_RS08635 or EC253486_RS08630 | -
2,3-dihydroxycinnamate dehydrogenase | cis-3-(3-carboxyethenyl)-3,5-cyclohexadiene-1,2-diol + Nicotinamide adenine dinucleotide => 2,3-dihydroxicinnamic acid + proton + Nicotinamide adenine dinucleotide - reduced | cytosol | 1.3.1.87 | EC253486_RS08620 | -
3-deoxy-D-arabino-heptulosonate 7-phosphate synthetase | D-Erythrose 4-phosphate + Water + Phosphoenolpyruvate => 2-Dehydro-3-deoxy-D-arabino-heptonate 7-phosphate + hydrogenphosphate | cytosol | 4.1.2.15 | unknown genes and (EC253486_RS13355 or EC253486_RS18925 or EC253486_RS08345) | -
3-dehydroquinate synthase | 2-Dehydro-3-deoxy-D-arabino-heptonate 7-phosphate => 3-Dehydroquinate + hydrogenphosphate | cytosol | 4.2.3.4 | WP_000439846.1 or EC253486_RS04555 | -
3-dehydroquinate dehydratase, irreversible | 3-Dehydroquinate => 3-Dehydroshikimate + Water | cytosol | 4.2.1.10 | EC253486_RS13410 | -
shikimate dehydrogenase | 3-Dehydroshikimate + proton + Nicotinamide adenine dinucleotide phosphate - reduced <=> Nicotinamide adenine dinucleotide phosphate + Shikimate | cytosol | 1.1.1.25 | EC253486_RS04990 or EC253486_RS13415 or WP_000451211.1 or WP_000383460.1 | -
shikimate:NAD+ 3-oxidoreductase | Nicotinamide adenine dinucleotide + Shikimate <=> 3-Dehydroshikimate + proton + Nicotinamide adenine dinucleotide - reduced | cytosol | - | WP_000383460.1 | -
shikimate kinase | ATP + Shikimate => ADP + proton + Shikimate 5-phosphate | cytosol | 2.7.1.71 | 754079.3.4502_1.peg | -
3-phosphoshikimate 1-carboxyvinyltransferase | Phosphoenolpyruvate + Shikimate 5-phosphate <=> 5-O-(1-Carboxyvinyl)-3-phosphoshikimate + hydrogenphosphate | cytosol | 2.5.1.19 | 754079.3.1364_6.peg | -
chorismate synthase | 5-O-(1-Carboxyvinyl)-3-phosphoshikimate => chorismate + hydrogenphosphate | cytosol | 4.2.3.5 | 754079.3.3342_9.peg | -
chorismate mutase | chorismate => Prephenate | cytosol | 5.4.99.5 | 754079.3.3654_10_13.peg or 754079.3.3655_10_23.peg or 754079.3.881_10.peg | -
L-arogenate aminotransferase | L-Arogenate + 2-Oxoglutarate <=> L-glutamate + Prephenate | cytosol | - | WP_001297164.1 or EC253486_RS05995 | -
Phenylalanine Transaminase | 2-Oxoglutarate + L-phenylalanine <=> L-glutamate + keto-phenylpyruvate | cytosol | 2.6.1.1, 2.6.1.42, 2.6.1.5, 2.6.1.57, 2.6.1.58, 2.6.1.9 | 754079.3.1384_21.peg or 754079.3.2186_21.peg or 754079.3.288_21.peg or 754079.3.3005_20.peg or 754079.3.5303_16.peg | -
L-arogenate:2-oxoglutarate aminotransferase | L-Arogenate + Oxaloacetate <=> L-aspartate + Prephenate | cytosol | 2.6.1.57 | 754079.3.1384_21.peg or 754079.3.2186_21.peg or 754079.3.288_21.peg or 754079.3.3005_20.peg or 754079.3.5303_16.peg | -
prephenate dehydratase | proton + Prephenate => Carbon dioxide + Water + keto-phenylpyruvate | cytosol | 4.2.1.51 | 754079.3.3654_10_13.peg | -
L-quinate:NADP+ 3-oxidoreductase | Nicotinamide adenine dinucleotide phosphate + Quinate <=> 3-Dehydroquinate + proton + Nicotinamide adenine dinucleotide phosphate - reduced | cytosol | - | WP_000383460.1 | -
Quinate:NAD+ 5-oxidoreductase | Nicotinamide adenine dinucleotide + Quinate <=> 3-Dehydroquinate + proton + Nicotinamide adenine dinucleotide - reduced | cytosol | - | WP_000383460.1 | -
Melilotate 3-monooxygenase | proton + Melilotate + Nicotinamide adenine dinucleotide - reduced + O2 => 3-(2,3-Dihydroxyphenyl)propanoate + Water + Nicotinamide adenine dinucleotide | cytosol | 1.14.13.4 | EC253486_RS20830 | -
Phenylacetate Coenzyme A Ligase | ATP + Coenzyme A + phenylacetate => AMP + phenylacetyl-CoA(4-) + Diphosphate | cytosol | 6.2.1.30 | EC253486_RS14915 | -
predicted multicomponent oxygenase/reductase subunit for phenylacetic acid degradation | Water + O2 + phenylacetyl-CoA(4-) => cis-dihydrodiol derivative of phenylacetyl-CoA | cytosol | 1.14.13.149 | - | -
Beta-ketoadipyl-CoA thiolase | Coenzyme A + cis-dihydrodiol derivative of phenylacetyl-CoA + Water => Acetyl-CoA + 3-hydroxyadipyl-CoA | cytosol | 2.3.1.16 | - | -
L-Phenylalanine Carboxy-Lyase | proton + L-phenylalanine => Carbon dioxide + 2-phenylethanamine | cytosol | 4.1.1.28, 4.1.1.53 | EC253486_RS01630 or WP_001005579.1 | -
Phenylpropanoate Dioxygenase | proton + Nicotinamide adenine dinucleotide - reduced + O2 + Phenylpropanoate => cis-3-(3-carboxyethyl)-3,5-cyclohexadiene-1,2-diol + Nicotinamide adenine dinucleotide | cytosol | 1.14.12.19 | EC253486_RS08635 or EC253486_RS08630 or (EC253486_RS08625 and EC253486_RS08615) | -
2,3-dihydroxyphenylpropionate dehydrogenase | cis-3-(3-carboxyethyl)-3,5-cyclohexadiene-1,2-diol + Nicotinamide adenine dinucleotide => 3-(2,3-Dihydroxyphenyl)propanoate + proton + Nicotinamide adenine dinucleotide - reduced | cytosol | 1.3.1.87 | EC253486_RS08620 | -

Genes: EC253486_RS20830, 754079.3.3654_10_13.peg, 754079.3.3655_10_23.peg, 754079.3.881_10.peg, 754079.3.3342_9.peg, EC253486_RS08635, EC253486_RS08630, EC253486_RS13355, EC253486_RS18925, EC253486_RS08345, EC253486_RS08620, EC253486_RS20825, WP_000439846.1, EC253486_RS04555, EC253486_RS13410, EC253486_RS20820, EC253486_RS20805, WP_001013499.1, WP_001297164.1, EC253486_RS05995, 754079.3.1384_21.peg, 754079.3.2186_21.peg, 754079.3.288_21.peg, 754079.3.3005_20.peg, 754079.3.5303_16.peg, EC253486_RS20815, WP_000160734.1, EC253486_RS14915, EC253486_RS01630, WP_001005579.1, EC253486_RS08625, EC253486_RS08615, 754079.3.1364_6.peg, WP_000383460.1, EC253486_RS04990, EC253486_RS13415, WP_000451211.1, 754079.3.4502_1.peg